One subsystem of 77095.0 (lanl/friendlyNets), a genome-scale metabolic model of Segatella bryantii: 29 reactions and 22 genes.
The model file names no subsystems; reactions are grouped by the subsystem or pathway that their identifiers have in BiGG, VMH, KEGG or MetaCyc, so a group may be only a fragment of its pathway.

1. (3R)-3-Hydroxybutanoyl-[acyl-carrier-protein] hydro-lyase, EC 2.3.1.85, 2.3.1.86, 4.2.1.58
   (R)-3-Hydroxyoctanoyl-[acyl-carrier protein] <=> (2E)-Octenoyl-[acp] + H2O  (cytosol)
   Genes: UKK76752.1

2. (3R)-3-Hydroxybutanoyl-[acyl-carrier-protein] hydro-lyase, EC 4.2.1.58
   (R)-3-Hydroxybutanoyl-[acyl-carrier protein] <=> But-2-enoyl-[acyl-carrier protein] + H2O  (cytosol)
   Genes: UKK76752.1

3. [Acyl-carrier-protein] acetyltransferase
   hexadecanoyl-acp + CoA + H+ <=> Palmitoyl-CoA + ACP  (cytosol)
   Genes: UKK75545.1

4. Malonyl-CoA:[acyl-carrier-protein] S-malonyltransferase, EC 2.3.1.39, 2.3.1.85, 2.3.1.86
   Malonyl-CoA + H+ + ACP <=> CoA + Malonyl-acyl-carrierprotein-  (cytosol)
   Genes: UKK75545.1 or UKK76290.1 or UKK75135.1 or UKK76431.1 or UKK75138.1

5. butyryl-[acyl-carrier protein]:malonyl-[acyl-carrier-protein] C-acyltransferase (decarboxylating), EC 2.3.1.179, 2.3.1.180, 2.3.1.41
   Butyryl-ACP + Malonyl-acyl-carrierprotein- => 3-Oxohexanoyl-[acp] + CO2 + ACP  (cytosol)
   Genes: UKK75140.1 or UKK76430.1 or UKK75134.1 or UKK76291.1 or UKK75434.1

6. (3R)-3-Hydroxyhexanoyl-[acyl-carrier-protein]:NADP+ oxidoreductase, EC 1.1.1.100, 2.3.1.85, 2.3.1.86
   D-3-Hydroxyhexanoyl-[acp] + NADP <=> NADPH + 3-Oxohexanoyl-[acp]  (cytosol)
   Genes: UKK74894.1 or UKK75133.1 or UKK76543.1

7. acetyl-CoA:[acyl-carrier-protein] S-acetyltransferase, EC 2.3.1.179, 2.3.1.180, 2.3.1.38
   Acetyl-CoA + ACP <=> CoA + Acetyl-ACP  (cytosol)
   Genes: UKK76290.1 or UKK75135.1 or UKK76431.1 or UKK75138.1

8. Acyl-[acyl-carrier-protein]:malonyl-[acyl-carrier-protein] C-acyltransferase (decarboxylating), EC 2.3.1.179, 2.3.1.180, 2.3.1.41
   Acetyl-ACP + Malonyl-acyl-carrierprotein- => CO2 + Acetoacetyl-ACP + ACP  (cytosol)
   Genes: UKK75140.1 or UKK76430.1 or UKK75134.1 or UKK76291.1 or UKK75434.1

9. (3R)-3-Hydroxybutanoyl-[acyl-carrier protein]:NADP+ oxidoreductase, EC 1.1.1.100, 2.3.1.85, 2.3.1.86
   NADP + (R)-3-Hydroxybutanoyl-[acyl-carrier protein] <=> NADPH + Acetoacetyl-ACP  (cytosol)
   Genes: UKK74894.1 or UKK75133.1 or UKK76543.1

10. hexanoyl-[acyl-carrier protein]:malonyl-[acyl-carrier-protein] C-acyltransferase (decarboxylating), EC 2.3.1.179, 2.3.1.180, 2.3.1.41
   Hexanoyl-ACP + H+ + Malonyl-acyl-carrierprotein- => 3-oxooctanoyl-acp + CO2 + ACP  (cytosol)
   Genes: UKK75140.1 or UKK76430.1 or UKK75134.1 or UKK76291.1 or UKK75434.1

11. (3R)-3-Hydroxyoctanoyl-[acyl-carrier-protein]:NADP+ oxidoreductase, EC 1.1.1.100, 2.3.1.85, 2.3.1.86
   NADP + (R)-3-Hydroxyoctanoyl-[acyl-carrier protein] <=> NADPH + H+ + 3-oxooctanoyl-acp  (cytosol)
   Genes: UKK74894.1 or UKK75133.1 or UKK76543.1

12. FabH, EC 2.3.1.180
   Acetyl-CoA + Malonyl-acyl-carrierprotein- => Acetoacetyl-ACP + CoA + CO2  (cytosol)
   Genes: UKK75925.1

13. Decanoyl-[acyl-carrier protein]:malonyl-[acyl-carrier-protein] C-acyltransferase (decarboxylating), EC 2.3.1.179, 2.3.1.180, 2.3.1.41
   Decanoyl-ACP + Malonyl-acyl-carrierprotein- => 3-oxododecanoyl-acp + CO2 + ACP  (cytosol)
   Genes: UKK75140.1 or UKK76430.1 or UKK75134.1 or UKK76291.1 or UKK75434.1

14. (3R)-3-Hydroxydodecanoyl-[acyl-carrier-protein]:NADP+ oxidoreductase, EC 1.1.1.100, 2.3.1.85, 2.3.1.86
   D-3-Hydroxydodecanoyl-[acp] + NADP <=> NADPH + 3-oxododecanoyl-acp  (cytosol)
   Genes: UKK74894.1 or UKK75133.1 or UKK76543.1

15. dodecanoyl-[acyl-carrier-protein]:malonyl-[acyl-carrier-protein] C-acyltransferase (decarboxylating), EC 2.3.1.179, 2.3.1.180, 2.3.1.41
   Dodecanoyl-ACP + Malonyl-acyl-carrierprotein- => 3-oxotetradecanoyl-acp + CO2 + ACP  (cytosol)
   Genes: UKK75140.1 or UKK76430.1 or UKK75134.1 or UKK76291.1 or UKK75434.1

16. (3R)-3-Hydroxytetradecanoyl-[acyl-carrier-protein]:NADP+ oxidoreductase, EC 1.1.1.100, 2.3.1.85, 2.3.1.86
   NADP + HMA <=> NADPH + 3-oxotetradecanoyl-acp  (cytosol)
   Genes: UKK74894.1 or UKK75133.1 or UKK76543.1

17. Tetradecanoyl-[acyl-carrier protein]:malonyl-[acyl-carrier-protein] C-acyltransferase (decarboxylating), EC 2.3.1.179, 2.3.1.180, 2.3.1.41
   Myristoyl-ACP + Malonyl-acyl-carrierprotein- => CO2 + 3-oxohexadecanoyl-acp + ACP  (cytosol)
   Genes: UKK75140.1 or UKK76430.1 or UKK75134.1 or UKK76291.1 or UKK75434.1

18. (3R)-3-Hydroxypalmitoyl-[acyl-carrier-protein]:NADP+ oxidoreductase, EC 1.1.1.100, 2.3.1.85, 2.3.1.86
   R-3-hydroxypalmitoyl-acyl-carrierprotein- + NADP <=> 3-oxohexadecanoyl-acp + NADPH  (cytosol)
   Genes: UKK74894.1 or UKK75133.1 or UKK76543.1

19. Octanoyl-[acyl-carrier protein]:malonyl-[acyl-carrier-protein] C-acyltransferase (decarboxylating), EC 2.3.1.179, 2.3.1.180, 2.3.1.41
   Octanoyl-ACP + Malonyl-acyl-carrierprotein- => CO2 + 3-oxodecanoyl-acp + ACP  (cytosol)
   Genes: UKK75140.1 or UKK76430.1 or UKK75134.1 or UKK76291.1 or UKK75434.1

20. (3R)-3-Hydroxydecanoyl-[acyl-carrier-protein]:NADP+ oxidoreductase, EC 1.1.1.100, 2.3.1.85, 2.3.1.86
   (R)-3-Hydroxydecanoyl-[acyl-carrier protein] + NADP <=> 3-oxodecanoyl-acp + NADPH + H+  (cytosol)
   Genes: UKK74894.1 or UKK75133.1 or UKK76543.1

21. Dodecanoyl-[acyl-carrier-protein] hydrolase, EC 3.1.2.14, 3.1.2.21
   H2O + Dodecanoyl-ACP => H+ + ddca + ACP  (cytosol)
   Genes: UKK75588.1

22. Oleoyl-[acyl-carrier-protein] hydrolase, EC 2.3.1.85, 3.1.2.14
   H2O + hexadecanoyl-acp => Palmitate + ACP  (cytosol)
   Genes: UKK75588.1

23. Palmitate:CoA ligase (AMP-forming), EC 6.2.1.3
   ATP + CoA + Palmitate => PPi + AMP + H+ + Palmitoyl-CoA  (cytosol)
   Genes: UKK75512.1 or UKK76153.1 or UKK74794.1 or UKK75511.1

24. fatty-acyl-ACP hydrolase, EC 3.1.2.-, 3.1.2.14
   Octanoyl-ACP + H2O => octanoate + H+ + ACP  (cytosol)
   Genes: UKK75588.1

25. (3R)-3-Hydroxybutanoyl-[acyl-carrier-protein] hydro-lyase, EC 2.3.1.85, 2.3.1.86, 4.2.1.58
   D-3-Hydroxyhexanoyl-[acp] <=> (2E)-Hexenoyl-[acp] + H2O  (cytosol)
   Genes: UKK76752.1

26. (3R)-3-Hydroxybutanoyl-[acyl-carrier-protein] hydro-lyase, EC 2.3.1.85, 2.3.1.86, 4.2.1.58
   D-3-Hydroxydodecanoyl-[acp] <=> (2E)-Dodecenoyl-[acp] + H2O  (cytosol)
   Genes: UKK76752.1

27. Acetyl-CoA:carbon-dioxide ligase (ADP-forming), EC 6.4.1.2
   ATP + Acetyl-CoA + H2CO3 => ADP + Phosphate + H+ + Malonyl-CoA  (cytosol)
   Genes: UKK76988.1 or UKK75718.1

28. fatty-acyl-ACP hydrolase, EC 3.1.2.-, 3.1.2.14
   H2O + Decanoyl-ACP => Decanoate + H+ + ACP  (cytosol)
   Genes: UKK75588.1

29. (3R)-3-Hydroxypalmitoyl-[acyl-carrier-protein] hydro-lyase, EC 2.3.1.85, 2.3.1.86, 4.2.1.61
   R-3-hydroxypalmitoyl-acyl-carrierprotein- <=> (2E)-Hexadecenoyl-[acp] + H2O  (cytosol)
   Genes: UKK76752.1

Genes: UKK76752.1, UKK75140.1, UKK76430.1, UKK75134.1, UKK76291.1, UKK75434.1, UKK75925.1, UKK75545.1, UKK74894.1, UKK75133.1, UKK76543.1, UKK75588.1, UKK76290.1, UKK75135.1, UKK76431.1, UKK75138.1, UKK75512.1, UKK76153.1, UKK74794.1, UKK75511.1, UKK76988.1, UKK75718.1

Subsystem: Fatty acid biosynthesis